# Cardiolipin Biosynthesis CL(a-13:0/i-24:0/i-17:0/i-15:0)[rac] (SMP0586335)

Organism: Bos taurus
Category: Metabolite Pathway / Metabolic
Propagated by homology from SMP0494247

## Summary
Cardiolipin (CL) is an important component of the inner mitochondrial membrane where it constitutes about 20% of the total lipid composition. It is essential for the optimal function of numerous enzymes that are involved in mitochondrial energy metabolism (Wikipedia). Cardiolipin biosynthesis occurs mainly in the mitochondria, but there also exists an alternative synthesis route for CDP-diacylglycerol that takes place in the endoplasmic reticulum. This second route may supplement this pathway. All membrane-localized enzymes are coloured dark green in the image. First, dihydroxyacetone phosphate (or glycerone phosphate) from glycolysis is used by the cytosolic enzyme glycerol-3-phosphate dehydrogenase [NAD(+)] to synthesize sn-glycerol 3-phosphate. Second, the mitochondrial outer membrane enzyme glycerol-3-phosphate acyltransferase esterifies an acyl-group to the sn-1 position of sn-glycerol 3-phosphate to form 1-acyl-sn-glycerol 3-phosphate (lysophosphatidic acid or LPA). Third, the enzyme 1-acyl-sn-glycerol-3-phosphate acyltransferase converts LPA into phosphatidic acid (PA or 1,2-diacyl-sn-glycerol 3-phosphate) by esterifying an acyl-group to the sn-2 position of the glycerol backbone. PA is then transferred to the inner mitochondrial membrane to continue cardiolipin synthesis. Fourth, magnesium-dependent phosphatidate cytidylyltransferase catalyzes the conversion of PA into CDP-diacylglycerol. Fifth, CDP-diacylglycerol--glycerol-3-phosphate 3-phosphatidyltransferase synthesizes phosphatidylglycerophosphate (PGP). Sixth, phosphatidylglycerophosphatase and protein-tyrosine phosphatase dephosphorylates PGP to form phosphatidylglycerol (PG). Last, cardiolipin synthase catalyzes the synthesis of cardiolipin by transferring a phosphatidyl group from a second CDP-diacylglycerol to PG. It requires a divalent metal cation cofactor.

## Reactions among these elements
1. Dihydroxyacetone phosphate + NADH => Glycerol 3-phosphate + NAD; catalysed by Glycerol-3-phosphate dehydrogenase [NAD(+)], cytoplasmic (GPD1)
2. Anteisotridecanoyl-CoA + Glycerol 3-phosphate => Coenzyme A + LysoPA(a-13:0/0:0); catalysed by Glycerol-3-phosphate acyltransferase
3. LysoPA(a-13:0/0:0) + Isotetracosanoyl-CoA => PA(a-13:0/i-24:0) + Coenzyme A; catalysed by 1-Acyl-sn-glycerol-3-phosphate acyltransferase epsilon
4. Cytidine triphosphate + PA(a-13:0/i-24:0) => Pyrophosphate + CDP-DG(a-13:0/i-24:0); catalysed by Phosphatidate cytidylyltransferase 2
5. CDP-DG(a-13:0/i-24:0) + Glycerol 3-phosphate => PGP(a-13:0/i-24:0) + Cytidine monophosphate; catalysed by CDP-diacylglycerol--glycerol-3-phosphate 3-phosphatidyltransferase, mitochondrial

## Proteins
Glycerol-3-phosphate dehydrogenase [NAD(+)], cytoplasmic (GPD1, Q5EA88); Glycerol-3-phosphate dehydrogenase [NAD(+)], cytoplasmic (GPD1, Q2HJE6); Phosphatidate cytidylyltransferase 2 (CDS2, A0JNC1); CDP-diacylglycerol--glycerol-3-phosphate 3-phosphatidyltransferase, mitochondrial (PGS1, Q2KJ28); Glycerol-3-phosphate acyltransferase; 1-Acyl-sn-glycerol-3-phosphate acyltransferase epsilon; Phosphatidylglycerophosphatase and protein-tyrosine phosphatase 1; Cardiolipin synthase

## Genes in the diagram
GPAM, AGPAT4, PTPMT1, CRLS1

## Metabolites
Anteisotridecanoyl-CoA; CDP-DG(a-13:0/i-24:0); CDP-DG(i-17:0/i-15:0); Coenzyme A; Cytidine monophosphate; Cytidine triphosphate; Dihydroxyacetone phosphate; Glycerol 3-phosphate; Hydrogen Ion; Isotetracosanoyl-CoA; LysoPA(a-13:0/0:0); NAD; NADH; PA(a-13:0/i-24:0); PG(16:0/16:0); PGP(a-13:0/i-24:0); Phosphate; Pyrophosphate; Water

## References
PMID 16305752, PMID 16276094, PMID 19393038